A KEGG organism pathway
Organism: Saccharolobus islandicus Y.N.15.51 (Prokaryotes > Archaea > Thermoproteota > Saccharolobus)
Projected from a reference pathway through KEGG orthologs, so not all of it need apply to this organism.

Reactions:
  3-Ketoglutaryl-[acp] methyl ester => 3-Hydroxyglutaryl-[acp] methyl ester. 3-Ketoglutaryl-[acp] methyl ester + NADPH + H+ <=> 3-Hydroxyglutaryl-[acp] methyl ester + NADP+ (R10116, EC 1.1.1.100). Catalysed by 3-oxoacyl-[acyl-carrier protein] reductase: YN1551_0086, YN1551_0100, YN1551_1614, YN1551_2899.
  3-Ketopimeloyl-[acp] methyl ester => 3-Hydroxypimeloyl-[acp] methyl ester. 3-Ketopimeloyl-[acp] methyl ester + NADPH + H+ <=> 3-Hydroxypimeloyl-[acp] methyl ester + NADP+ (R10120, EC 1.1.1.100). Catalysed by 3-oxoacyl-[acyl-carrier protein] reductase: YN1551_0086, YN1551_0100, YN1551_1614, YN1551_2899.
  Biotin => Biotinyl-5'-AMP. ATP + Biotin <=> Diphosphate + Biotinyl-5'-AMP (R01074, EC 6.3.4.15). Catalysed by BirA family transcriptional regulator, biotin operon repressor / biotin---[acetyl-CoA-carboxylase] ligase: YN1551_1358.
  Biotinyl-5'-AMP => Holo-[carboxylase]. Biotinyl-5'-AMP + Apo-[carboxylase] <=> AMP + Holo-[carboxylase] (R05145, EC 6.3.4.15). Catalysed by BirA family transcriptional regulator, biotin operon repressor / biotin---[acetyl-CoA-carboxylase] ligase: YN1551_1358.

This pathway is Biotin metabolism - Saccharolobus islandicus Y.N.15.51.
KEGG pathway sin00780
Class: Metabolism > Metabolism of cofactors and vitamins
